Model Exported from COBRA Toolbox (emilpaulitz/PCM): MetaCyc:L-phenylalanine degradation III
Organism: an organism or community that the file does not name
4 reactions and 2 genes.

1. L-Phenylalanine:2-oxoglutarate aminotransferase, EC 2.6.1.1, 2.6.1.9
   alpha-Ketoglutarate, 2-Oxoglutarate + Phenylalanine + 0.0205439 prot_G00463 → Glutamate + Phenylpyruvate  (chloroplast)
   Genes: ATAre_6_2G21880

2. L-Phenylalanine:2-oxoglutarate aminotransferase (reversible), EC 2.6.1.1, 2.6.1.9
   Glutamate + Phenylpyruvate + 0.0205439 prot_G00463 → alpha-Ketoglutarate, 2-Oxoglutarate + Phenylalanine  (chloroplast)
   Genes: ATAre_6_2G21880

3. L-Phenylalanine:2-oxoglutarate aminotransferase, EC 2.6.1.1, 2.6.1.9
   alpha-Ketoglutarate, 2-Oxoglutarate + Phenylalanine + 0.0206248 prot_G00998 → Glutamate + Phenylpyruvate  (chloroplast)
   Genes: ATAre_6_4G38950

4. L-Phenylalanine:2-oxoglutarate aminotransferase (reversible), EC 2.6.1.1, 2.6.1.9
   Glutamate + Phenylpyruvate + 0.0206248 prot_G00998 → alpha-Ketoglutarate, 2-Oxoglutarate + Phenylalanine  (chloroplast)
   Genes: ATAre_6_4G38950

Genes: ATAre_6_2G21880, ATAre_6_4G38950